One subsystem of Staphylococcus_aureus_subsp._aureus_USA300_SEED_model (yw595/SEED), a genome-scale metabolic model of Staphylococcus aureus subsp. aureus USA300: 3 reactions and 5 genes.

reaction | equation | compartment | EC | gene rule | PMID
L-Alanine:NAD+ oxidoreductase (deaminating) | H2O + NAD + L-Alanine ⇌ NADH + NH3 + Pyruvate + H+ | cytosol | 1.4.1.1 | (peg.1553) or (peg.998) | -
D-Alanine:2-oxoglutarate aminotransferase | 2-Oxoglutarate + D-Alanine ⇌ Pyruvate + D-Glutamate | cytosol | 2.6.1.21 | peg.1190 | -
L-serine ammonia-lyase | L-Serine → NH3 + Pyruvate | cytosol | 4.3.1.15 | peg.1250 and peg.1250 and peg.1251 | -

Subsystem: Pyruvate Alanine Serine Interconversions